Organism: Homo sapiens
Category: Metabolic

Description:
A triglyceride (TG, triacylglycerol, TAG, or triacylglyceride) is an ester derived from glycerol and three fatty acids. Triglycerides are the main constituents of body fat in humans and other animals, as well as vegetable fat. They are also present in the blood to enable the bidirectional transference of adipose fat and blood glucose from the liver, and are a major component of human skin oils. (Wikipedia) De novo biosynthesis of triglycerides is also known as the phosphatidic acid pathway, and it is mainly associated with the liver and adipose tissue. All membrane-localized enzymes are coloured dark green in the image. First, dihydroxyacetone phosphate (or glycerone phosphate) from glycolysis is used by the cytosolic enzyme glycerol-3-phosphate dehydrogenase [NAD(+)] to synthesize sn-glycerol 3-phosphate. Second, the mitochondrial outer membrane enzyme glycerol-3-phosphate acyltransferase esterifies an acyl-group to the sn-1 position of sn-glycerol 3-phosphate to form 1-acyl-sn-glycerol 3-phosphate (lysophosphatidic acid or LPA). The next three steps are localized to the endoplasmic reticulum membrane. The enzyme 1-acyl-sn-glycerol-3-phosphate acyltransferase converts LPA into phosphatidic acid (1,2-diacyl-sn-glycerol 3-phosphate) by esterifying an acyl-group to the sn-2 position of the glycerol backbone. Next, magnesium-dependent phosphatidate phosphatase catalyzes the conversion of phosphatidic acid into diacylglycerol. Last, the enzyme diacylglycerol O-acyltransferase synthesizes triacylglycerol from diacylglycerol and a fatty acyl-CoA.

Steps:
1. NADH + Dihydroxyacetone phosphate + Hydrogen Ion => NAD + Glycerol 3-phosphate; catalysed by Glycerol-3-phosphate dehydrogenase [NAD(+)], cytoplasmic (GPD1)
2. Octanoyl-CoA + Glycerol 3-phosphate => Coenzyme A + LPA(8:0/0:0); catalysed by Glycerol-3-phosphate acyltransferase 1, mitochondrial (GPAM)
3. LPA(8:0/0:0) + Pentadecanoyl-CoA => Coenzyme A + PA(8:0/15:0); catalysed by 1-acyl-sn-glycerol-3-phosphate acyltransferase alpha (AGPAT1)
4. Water + PA(8:0/15:0) => DG(8:0/15:0/0:0) + Phosphate; catalysed by Phosphatidate phosphatase LPIN1 (LPIN1)
5. Isotetracosanoyl-CoA + DG(8:0/15:0/0:0) => Coenzyme A + TG(8:0/15:0/i-24:0); catalysed by Diacylglycerol O-acyltransferase 1 (DGAT1)

Linked pathways:
Glycolysis via Dihydroxyacetone phosphate

Proteins:
Glycerol-3-phosphate acyltransferase 1, mitochondrial (GPAM, Q9HCL2); Glycerol-3-phosphate dehydrogenase [NAD(+)], cytoplasmic (GPD1, P21695); 1-acyl-sn-glycerol-3-phosphate acyltransferase alpha (AGPAT1, Q99943); Diacylglycerol O-acyltransferase 1 (DGAT1, O75907); Phosphatidate phosphatase LPIN1 (LPIN1, Q14693)

Metabolites:
Coenzyme A; DG(8:0/15:0/0:0); Dihydroxyacetone phosphate; Glycerol 3-phosphate; Hydrogen Ion; Isotetracosanoyl-CoA; LPA(8:0/0:0); NAD; NADH; Octanoyl-CoA; PA(8:0/15:0); Pentadecanoyl-CoA; Phosphate; TG(8:0/15:0/i-24:0); Water

References:
PMID 18238778, PMID 21873652, PMID 16214399, PMID 8944226, PMID 24549054, PMID 7772607, PMID 14702039, PMID 17974005

Pathway: De Novo Triacylglycerol Biosynthesis TG(8:0/15:0/i-24:0) (SMP0037235, PW038138)